Lysine degradation - Escherichia coli LF82
KEGG pathway elf00310
Organism: Escherichia coli LF82 (Prokaryotes > Bacteria > Enterobacteria > Escherichia)
The steps and any description are KEGG's general ones. This genome's genes are matched to them by orthology.
Class: Metabolism > Amino acid metabolism

[Lysine degradation, bacteria, L-lysine => succinate (module M00956, complete in this genome)]
1) L-Lysine => Cadaverine. L-Lysine <=> Cadaverine + CO2 (R00462, EC 4.1.1.18). Catalysed by lysine decarboxylase: ldcC (LF82_1172), cadA (LF82_0254).
2) Cadaverine => 5-Aminopentanal. Cadaverine + 2-Oxoglutarate <=> 5-Aminopentanal + L-Glutamate (R12214, EC 2.6.1.82). Catalysed by putrescine aminotransferase: ygjG (LF82_3225).
3) 5-Aminopentanal => 5-Aminopentanoate. 5-Aminopentanal + NAD+ + H2O <=> 5-Aminopentanoate + NADH + H+ (R12215, EC 1.2.1.19). Catalysed by aminobutyraldehyde dehydrogenase: ydcW (LF82_2806).
4) 5-Aminopentanoate <=> 5-Oxopentanoate. 5-Aminopentanoate + 2-Oxoglutarate <=> 5-Oxopentanoate + L-Glutamate (R02274, EC 2.6.1.48). Catalysed by 4-aminobutyrate aminotransferase / (S)-3-amino-2-methylpropionate transaminase / 5-aminovalerate transaminase: gabT (LF82_0784).
5) 5-Oxopentanoate <=> Glutarate. 5-Oxopentanoate + NAD+ + H2O <=> Glutarate + NADH + H+ (R02401, EC 1.2.1.20). Catalysed by succinate-semialdehyde dehydrogenase / glutarate-semialdehyde dehydrogenase: gabD (LF82_0782).
6) Glutarate + 2-Oxoglutarate => (S)-2-Hydroxyglutarate + Succinate. Glutarate + 2-Oxoglutarate + Oxygen <=> (S)-2-Hydroxyglutarate + Succinate + CO2 (R12216, EC 1.14.11.64). Catalysed by glutarate dioxygenase: csiD (LF82_0367).
7) (S)-2-Hydroxyglutarate => 2-Oxoglutarate. (S)-2-Hydroxyglutarate + Quinone <=> 2-Oxoglutarate + Hydroquinone (R12217, EC 1.1.5.13). Catalysed by (S)-2-hydroxyglutarate dehydrogenase: ygaF (LF82_3127).

[Lysine degradation, bacteria, L-lysine => glutarate => succinate/acetyl-CoA (module M00957, partly present)]
1) L-Lysine => 5-Aminopentanamide. Reaction R00449. No gene is listed for this step.
2) 5-Aminopentanamide => 5-Aminopentanoate. Reaction R02273. No gene is listed for this step.
3) 5-Aminopentanoate <=> 5-Oxopentanoate. Reaction R02274 (gabT), as in step 4 of module M00956.
4) 5-Oxopentanoate <=> Glutarate. Reaction R02401 (gabD), as in step 5 of module M00956.
5) Glutarate + 2-Oxoglutarate => (S)-2-Hydroxyglutarate + Succinate. Reaction R12216 (csiD), as in step 6 of module M00956.
6) (S)-2-Hydroxyglutarate => 2-Oxoglutarate. Reaction R12217 (ygaF), as in step 7 of module M00956.
7) From the product of step 4: Glutarate => Glutaryl-CoA. Reaction R13035. No gene is listed for this step.
8) Glutaryl-CoA => Crotonoyl-CoA. Reaction R02488. No gene is listed for this step.
9) Crotonoyl-CoA => (S)-3-Hydroxybutanoyl-CoA. (S)-3-Hydroxybutanoyl-CoA <=> Crotonoyl-CoA + H2O (R03026, EC 4.2.1.17). Catalysed by 3-hydroxyacyl-CoA dehydrogenase / enoyl-CoA hydratase / 3-hydroxybutyryl-CoA epimerase: fadJ (LF82_0619); 3-hydroxyacyl-CoA dehydrogenase / enoyl-CoA hydratase / 3-hydroxybutyryl-CoA epimerase / enoyl-CoA isomerase: fadB (LF82_0614).
10) (S)-3-Hydroxybutanoyl-CoA <=> Acetoacetyl-CoA. (S)-3-Hydroxybutanoyl-CoA + NAD+ <=> Acetoacetyl-CoA + NADH + H+ (R01975, EC 1.1.1.35). Catalysed by 3-hydroxyacyl-CoA dehydrogenase / enoyl-CoA hydratase / 3-hydroxybutyryl-CoA epimerase: fadJ; 3-hydroxyacyl-CoA dehydrogenase / enoyl-CoA hydratase / 3-hydroxybutyryl-CoA epimerase / enoyl-CoA isomerase: fadB.
11) Acetoacetyl-CoA => Acetyl-CoA. 2 Acetyl-CoA <=> CoA + Acetoacetyl-CoA (R00238, EC 2.3.1.9). Catalysed by acetyl-CoA C-acetyltransferase: yqeF (LF82_3647), atoB (LF82_0186).

[Further reactions]
L-Lysine <=> D-Lysine (R00460, EC 5.1.1.10). Catalysed by amino-acid racemase: ygeA (LF82_3162).
2-Oxoadipate => (R)-2-Hydroxyglutarate. 2-Oxoadipate + Oxygen <=> (R)-2-Hydroxyglutarate + CO2 (R13011, EC 1.13.11.93). Catalysed by 2-oxoadipate dioxygenase/decarboxylase: ydcJ (LF82_2795).
(R)-2-Hydroxyglutarate <=> 2-Oxoglutarate (R13036, EC 1.1.-.-). Catalysed by (R)-2-hydroxyglutarate dehydrogenase: ydiJ (LF82_2875).
[Dihydrolipoyllysine-residue succinyltransferase] S-glutaryldihydrolipoyllysine => Glutaryl-CoA. Glutaryl-CoA + Enzyme N6-(dihydrolipoyl)lysine <=> CoA + [Dihydrolipoyllysine-residue succinyltransferase] S-glutaryldihydrolipoyllysine (R02571, EC 2.3.1.61). Catalysed by 2-oxoglutarate dehydrogenase E2 component (dihydrolipoamide succinyltransferase): LF82_641, sucB (LF82_2196).
Enzyme N6-(dihydrolipoyl)lysine => Enzyme N6-(lipoyl)lysine. Enzyme N6-(dihydrolipoyl)lysine + NAD+ <=> Enzyme N6-(lipoyl)lysine + NADH + H+ (R07618, EC 1.8.1.4). Catalysed by dihydrolipoyl dehydrogenase: LF82_642, lpd (LF82_1218).
Acetoacetate + Butanoyl-CoA => Acetoacetyl-CoA. Butanoyl-CoA + Acetoacetate <=> Butanoic acid + Acetoacetyl-CoA (R01365, EC 2.8.3.9). Catalysed by acetate CoA/acetoacetate CoA-transferase alpha subunit: atoD (LF82_0188); acetate CoA/acetoacetate CoA-transferase beta subunit: atoA (LF82_0185).

[Modules complete in this genome]
Lysine degradation, bacteria, L-lysine => succinate (M00956)
